Squalene and cholesterol synthesis in Streptococcus agalactiae SA20 06
Subsystem of AGORA2 Streptococcus agalactiae SA20 06, a genome-scale metabolic model of Streptococcus agalactiae SA20 06, version 2.01. It holds 5 reactions and 5 genes.

1. Hydroxymethylglutaryl CoA synthase (HMGCOAS), EC 2.3.3.10
   CoA + H+ + Hydroxymethylglutaryl-CoA <=> Acetoacetyl-CoA + Acetyl-CoA + H2O  (cytosol)
   Genes: Streptococcus_agalactiae_SA20_06.fna.RAST.CDS.1164

2. Mevalonate Kinase (ATP) Cytosol (MEVK1c)
   ATP + (R)-mevalonate => (R)-5-phosphonatomevalonate(3-) + ADP + H+  (cytosol)
   Genes: Streptococcus_agalactiae_SA20_06.fna.RAST.CDS.1174

3. Phosphomevalonate Kinase, Cytosol (PMEVKc)
   (R)-5-phosphonatomevalonate(3-) + ATP => (R)-5-Diphosphomevalonate + ADP  (cytosol)
   Genes: Streptococcus_agalactiae_SA20_06.fna.RAST.CDS.1172

4. Diphosphomevalonate Decarboxylase, Cytosol (DPMVDc)
   (R)-5-Diphosphomevalonate + ATP => ADP + CO2 + Isopentenyl diphosphate + phosphate  (cytosol)
   Genes: Streptococcus_agalactiae_SA20_06.fna.RAST.CDS.1173

5. Isopentenyl-Diphosphate D-Isomerase (IPDDI), EC 5.3.3.2
   Isopentenyl diphosphate <=> Dimethylallyl diphosphate  (cytosol)
   Genes: Streptococcus_agalactiae_SA20_06.fna.RAST.CDS.1171